Reactions with no subsystem in an organism or community that the file does not name (part 4 of 4)
Subsystem of unknown_taxon_SEED_model (freiburgermsu/CommScores), a genome-scale metabolic model of an organism or community that the file does not name. It holds 404 reactions and 550 genes.

- Citrate => Acetate + Oxaloacetate in the cytosol. citrate oxaloacetate lyase forming acetate from the pro S carboxymethyl group of citrate (EC 4.1.3.6), encoded by ((Ecoli_S20_assembly.RAST.CDS.3476 or Ecoli_S20_assembly.RAST.CDS.3476_mRNA) and (Ecoli_S20_assembly.RAST.CDS.3475 or Ecoli_S20_assembly.RAST.CDS.3475_mRNA) and (Ecoli_S20_assembly.RAST.CDS.3477 or Ecoli_S20_assembly.RAST.CDS.3477_mRNA)) or Ecoli_S20_assembly.RAST.CDS.3475.
- ATP + 1,2-Diacyl-sn-glycerol dioctadecanoyl => ADP + 1,2-dioctadecanoyl-sn-glycerol 3-phosphate in the cytosol. diacylglycerol kinase (n-C18:0) (EC 2.7.1.107), encoded by Ecoli_S20_assembly.RAST.CDS.1188 or Ecoli_S20_assembly.RAST.CDS.1188_mRNA.
- CTP + 1,2-dioctadecanoyl-sn-glycerol 3-phosphate => PPi + H+ + CDP-1,2-dioctadecanoylglycerol in the cytosol. CDP-diacylglycerol synthetase (n-C18:0) (EC 2.7.7.41), encoded by Ecoli_S20_assembly.RAST.CDS.2051 or Ecoli_S20_assembly.RAST.CDS.2051_mRNA or Ecoli_S20_assembly.RAST.CDS.2052 or Ecoli_S20_assembly.RAST.CDS.2052_mRNA or Ecoli_S20_assembly.RAST.CDS.3757 or Ecoli_S20_assembly.RAST.CDS.3757_mRNA.
- H2O + CDP-1,2-dioctadecanoylglycerol => CMP + H+ + 1,2-dioctadecanoyl-sn-glycerol 3-phosphate in the cytosol. CDP-Diacylglycerol pyrophostatase (n-C18:0) (EC 3.6.1.26), encoded by Ecoli_S20_assembly.RAST.CDS.2871 or Ecoli_S20_assembly.RAST.CDS.2871_mRNA.
- NADH + H2O2 + H+ => 2 H2O + NAD in the cytosol. NADH:hydrogen-peroxide oxidoreductase (EC 1.11.1.1), encoded by (Ecoli_S20_assembly.RAST.CDS.3486 or Ecoli_S20_assembly.RAST.CDS.3486_mRNA) and Ecoli_S20_assembly.RAST.CDS.3486 and (Ecoli_S20_assembly.RAST.CDS.3487 or Ecoli_S20_assembly.RAST.CDS.3487_mRNA).
- O2 + FMNH2 + butanesulfonate => H2O + FMN + H+ + Sulfite + Butanal in the cytosol. FMNH2-dependent monooxygenase (butanesulfonate) (EC 1.14.14.5), encoded by Ecoli_S20_assembly.RAST.CDS.443 or Ecoli_S20_assembly.RAST.CDS.443_mRNA.
- ATP + 1-Deoxy-D-xylulose => ADP + H+ + 1-deoxy-D-xylulose5-phosphate in the cytosol. 1-Deoxy-D-xylulose kinase (EC 2.7.1.-), encoded by Ecoli_S20_assembly.RAST.CDS.3228 or Ecoli_S20_assembly.RAST.CDS.3228_mRNA.
- H2O + 1,3-Bisphospho-D-glycerate => Phosphate + H+ + 3-Phosphoglycerate in the cytosol. 3-Phospho-D-glyceroyl phosphate phosphohydrolase (EC 3.6.1.7), encoded by Ecoli_S20_assembly.RAST.CDS.1380 or Ecoli_S20_assembly.RAST.CDS.409 or Ecoli_S20_assembly.RAST.CDS.409_mRNA.
- H2O + Arbutin-6P <=> D-glucose-6-phosphate + Quinol in the cytosol. Arbutin 6-phosphate glucohydrolase (EC 3.2.1.86), encoded by Ecoli_S20_assembly.RAST.CDS.1375 or Ecoli_S20_assembly.RAST.CDS.1375_mRNA or Ecoli_S20_assembly.RAST.CDS.2384 or Ecoli_S20_assembly.RAST.CDS.2384_mRNA or Ecoli_S20_assembly.RAST.CDS.2650 or Ecoli_S20_assembly.RAST.CDS.2650_mRNA.
- 13-methyl-3-hydroxy-tetra-decanoyl-ACP <=> H2O + 13-methyl-trans-tetra-dec-2-enoyl-ACP in the cytosol. 13-methyl-3-hydroxy-tetra-decanoyl-ACP hydro-lyase (EC 4.2.1.0), encoded by Ecoli_S20_assembly.RAST.CDS.424.
- NADH + H+ + 13-methyl-trans-tetra-dec-2-enoyl-ACP => NAD + 13-methyl-tetra-decanoyl-ACP in the cytosol. 13-methyl-trans-tetra-dec-2-enoyl-ACP:NAD+ oxidoreductase (A-specific) (EC 1.3.1.0), encoded by Ecoli_S20_assembly.RAST.CDS.907 or Ecoli_S20_assembly.RAST.CDS.907_mRNA.
- H2O + Salicin-6P => D-glucose-6-phosphate + Saligenin in the cytosol. 6 phospho beta glucosidase, encoded by Ecoli_S20_assembly.RAST.CDS.1375 or Ecoli_S20_assembly.RAST.CDS.1375_mRNA or Ecoli_S20_assembly.RAST.CDS.2384 or Ecoli_S20_assembly.RAST.CDS.2384_mRNA or Ecoli_S20_assembly.RAST.CDS.2650 or Ecoli_S20_assembly.RAST.CDS.2650_mRNA.
- ATP + 1,2-Diisoheptadecanoyl-sn-glycerol <=> ADP + 1,2-diisoheptadecanoyl-sn-glycerol 3-phosphate in the cytosol. isoheptadecanoyl-Diacylglycerol kinase (EC 2.7.1.107), encoded by Ecoli_S20_assembly.RAST.CDS.1188 or Ecoli_S20_assembly.RAST.CDS.1188_mRNA.
- CTP + 1,2-diisoheptadecanoyl-sn-glycerol 3-phosphate => PPi + H+ + CDP-1,2-diisoheptadecanoylglycerol in the cytosol. isoheptadecanoyl-phosphatidate cytidylyltransferase (EC 2.7.7.41), encoded by Ecoli_S20_assembly.RAST.CDS.2051 or Ecoli_S20_assembly.RAST.CDS.2051_mRNA or Ecoli_S20_assembly.RAST.CDS.2052 or Ecoli_S20_assembly.RAST.CDS.2052_mRNA or Ecoli_S20_assembly.RAST.CDS.3757 or Ecoli_S20_assembly.RAST.CDS.3757_mRNA.
- R-3-Hydroxyoctadecanoyl-acyl-carrierprotein- <=> H2O + trans-octadec-2-enoyl-[acyl-carrier protein] in the cytosol. 3-hydroxyacyl-[acyl-carrier-protein] dehydratase (n-C18:0) (EC 4.2.1.61), encoded by Ecoli_S20_assembly.RAST.CDS.2057 or Ecoli_S20_assembly.RAST.CDS.2057_mRNA.
- NADH + H+ + trans-octadec-2-enoyl-[acyl-carrier protein] <=> NAD + Octadecanoyl-ACP in the cytosol. enoyl-[acyl-carrier-protein] reductase (NADH) (n-C18:0) (EC 1.3.1.9), encoded by Ecoli_S20_assembly.RAST.CDS.907 or Ecoli_S20_assembly.RAST.CDS.907_mRNA.
- 10-methyl-3-hydroxy-dodecanoyl-ACP <=> H2O + 10-methyl-trans-dodec-2-enoyl-ACP in the cytosol. 10-methyl-3-hydroxy-dodecanoyl-ACP hydro-lyase (EC 4.2.1.0), encoded by Ecoli_S20_assembly.RAST.CDS.424 or (Ecoli_S20_assembly.RAST.CDS.2057 or Ecoli_S20_assembly.RAST.CDS.2057_mRNA).
- NADH + H+ + 10-methyl-trans-dodec-2-enoyl-ACP => NAD + 10-methyl-dodecanoyl-ACP in the cytosol. 10-methyl-trans-dodec-2-enoyl-ACP:NAD+ oxidoreductase (A-specific) (EC 1.3.1.0), encoded by Ecoli_S20_assembly.RAST.CDS.907 or Ecoli_S20_assembly.RAST.CDS.907_mRNA.
- hexadecanoyl-acp + Malonyl-acyl-carrierprotein- => CO2 + ACP + 3-Oxooctodecanoyl-ACP in the cytosol. 3-Oxooctodecanoyl-ACP:malonyl-[acyl-carrier-protein] C-acyltransferase (decarboxylating) (EC 2.3.1.0), encoded by (Ecoli_S20_assembly.RAST.CDS.1567 or Ecoli_S20_assembly.RAST.CDS.1567_mRNA) or (Ecoli_S20_assembly.RAST.CDS.702 or Ecoli_S20_assembly.RAST.CDS.702_mRNA).
- NADPH + H+ + 3-Oxooctodecanoyl-ACP <=> NADP + 3-Hydroxyoctodecanoyl-ACP in the cytosol. 3-Hydroxyoctodecanoyl-ACP:NADP+ oxidoreductase (EC 1.1.1.0), encoded by Ecoli_S20_assembly.RAST.CDS.700.
- 3-Hydroxyoctodecanoyl-ACP <=> H2O + trans-Octodec-2-enoyl-ACP in the cytosol. trans-Octodec-2-enoyl-ACP hydro-lyase (EC 4.2.1.0), encoded by Ecoli_S20_assembly.RAST.CDS.2057 or Ecoli_S20_assembly.RAST.CDS.2057_mRNA.
- NADH + H+ + trans-Octodec-2-enoyl-ACP => NAD + Octodecanoyl-ACP in the cytosol. trans-Octodec-2-enoyl-ACP:NAD+ oxidoreductase (A-specific) (EC 1.3.1.0), encoded by Ecoli_S20_assembly.RAST.CDS.907 or Ecoli_S20_assembly.RAST.CDS.907_mRNA.
- CoA + H+ + Octodecanoyl-ACP => strcoa + ACP in the cytosol. stearyl-ACP:[acyl-carrier-protein] transferase (EC 2.3.1.3), encoded by unknown gene.
- 24 UDP-N-acetylglucosamine + Isopentadecanoyllipoteichoic acid (n=24), linked, unsubstituted <=> 24 UDP + Isopentadecanoyllipoteichoic acid (n=24), linked, N-acetyl-D-glucosamine in the cytosol. isopentadecanoyl-lipoteichoic acid synthesis (n=24), linked, N-acetylglucosamine substituted (EC 2.7.8.-), encoded by Ecoli_S20_assembly.RAST.CDS.3415 or Ecoli_S20_assembly.RAST.CDS.3415_mRNA.
- NADH + 2 O2 + 2 NO => NAD + H+ + 2 Nitrate in the cytosol. nitric oxide, NAD(P)H2:oxygen oxidoreductase (EC 1.14.12.17), encoded by Ecoli_S20_assembly.RAST.CDS.1861.
- ATP + 1,2-Dianteisopentadecanoyl-sn-glycerol <=> ADP + 1,2-dianteisopentadecanoyl-sn-glycerol 3-phosphate in the cytosol. anteisopentadecanoyl-Diacylglycerol kinase (EC 2.7.1.107), encoded by Ecoli_S20_assembly.RAST.CDS.1188 or Ecoli_S20_assembly.RAST.CDS.1188_mRNA.
- CTP + 1,2-dianteisopentadecanoyl-sn-glycerol 3-phosphate => PPi + H+ + CDP-1,2-dianteisopentadecanoylglycerol in the cytosol. anteisopentadecanoyl-phosphatidate cytidylyltransferase (EC 2.7.7.41), encoded by Ecoli_S20_assembly.RAST.CDS.2051 or Ecoli_S20_assembly.RAST.CDS.2051_mRNA or Ecoli_S20_assembly.RAST.CDS.2052 or Ecoli_S20_assembly.RAST.CDS.2052_mRNA or Ecoli_S20_assembly.RAST.CDS.3757 or Ecoli_S20_assembly.RAST.CDS.3757_mRNA.
- O2 + Taurine + FMNH2 => H2O + FMN + H+ + Sulfite + Aminoacetaldehyde in the cytosol. FMN-dependent monooxygenase (taurine) (EC 1.14.14.5), encoded by Ecoli_S20_assembly.RAST.CDS.443 or Ecoli_S20_assembly.RAST.CDS.443_mRNA.
- H2O + D-Galactose 1-phosphate => Phosphate + Galactose in the cytosol. D-galactose 1-phosphatase (EC 3.1.3.10, 3.1.3.94), encoded by Ecoli_S20_assembly.RAST.CDS.374 or Ecoli_S20_assembly.RAST.CDS.374_mRNA.
- 9-methyl-3-hydroxy-decanoyl-ACP <=> H2O + 9-methyl-trans-dec-2-enoyl-ACP in the cytosol. 9-methyl-3-hydroxy-decanoyl-ACP hydro-lyase (EC 4.2.1.0), encoded by Ecoli_S20_assembly.RAST.CDS.424.
- NADH + H+ + 9-methyl-trans-dec-2-enoyl-ACP => NAD + 9-methyl-decanoyl-ACP in the cytosol. 9-methyl-trans-dec-2-enoyl-ACP:NAD+ oxidoreductase (A-specific) (EC 1.3.1.0), encoded by Ecoli_S20_assembly.RAST.CDS.907 or Ecoli_S20_assembly.RAST.CDS.907_mRNA.
- 0.516638 dATP + 0.516638 dGTP + 0.516638 dCTP + 0.516638 TTP => DNA + 2.06655 PPi in the cytosol. DNA synthesis, encoded by (Ecoli_S20_assembly.RAST.CDS.1169 or Ecoli_S20_assembly.RAST.CDS.1169_mRNA) and (Ecoli_S20_assembly.RAST.CDS.2792 or Ecoli_S20_assembly.RAST.CDS.2792_mRNA) and (Ecoli_S20_assembly.RAST.CDS.2522 or Ecoli_S20_assembly.RAST.CDS.2522_mRNA) and (Ecoli_S20_assembly.RAST.CDS.3451 or Ecoli_S20_assembly.RAST.CDS.3451_mRNA) and (Ecoli_S20_assembly.RAST.CDS.2854 or Ecoli_S20_assembly.RAST.CDS.2854_mRNA) and (Ecoli_S20_assembly.RAST.CDS.1666 or Ecoli_S20_assembly.RAST.CDS.1666_mRNA) and (Ecoli_S20_assembly.RAST.CDS.2366 or Ecoli_S20_assembly.RAST.CDS.2366_mRNA) and (Ecoli_S20_assembly.RAST.CDS.965 or Ecoli_S20_assembly.RAST.CDS.965_mRNA) and (Ecoli_S20_assembly.RAST.CDS.706 or Ecoli_S20_assembly.RAST.CDS.706_mRNA) and (Ecoli_S20_assembly.RAST.CDS.888 or Ecoli_S20_assembly.RAST.CDS.888_mRNA) and (Ecoli_S20_assembly.RAST.CDS.2231 or Ecoli_S20_assembly.RAST.CDS.2231_mRNA) and (Ecoli_S20_assembly.RAST.CDS.73 or Ecoli_S20_assembly.RAST.CDS.73_mRNA) and (Ecoli_S20_assembly.RAST.CDS.1934 or Ecoli_S20_assembly.RAST.CDS.1934_mRNA) and (Ecoli_S20_assembly.RAST.CDS.2365 or Ecoli_S20_assembly.RAST.CDS.2365_mRNA) and (Ecoli_S20_assembly.RAST.CDS.2061 or Ecoli_S20_assembly.RAST.CDS.2061_mRNA) and (Ecoli_S20_assembly.RAST.CDS.4068 or Ecoli_S20_assembly.RAST.CDS.4068_mRNA) and (Ecoli_S20_assembly.RAST.CDS.2363 or Ecoli_S20_assembly.RAST.CDS.2363_mRNA).
- H2O + 2-Acyl-sn-glycero-3-phosphoethanolamine tetradec-7-enoyl => H+ + Glycerophosphoethanolamine + tetradecenoate in the cytosol. Lysophospholipase L2 (2-acylglycerophosphoethanolamine, n-C14:1) (EC 3.1.1.5), encoded by Ecoli_S20_assembly.RAST.CDS.3375 or Ecoli_S20_assembly.RAST.CDS.3375_mRNA.
- ATP + CoA + fa1 => PPi + AMP + fa1coa in the cytosol. FACOAL140(ISO) (EC 6.2.1.3), encoded by Ecoli_S20_assembly.RAST.CDS.113 or Ecoli_S20_assembly.RAST.CDS.113_mRNA.
- H2O + two disacharide linked murein units, tripeptide crosslinked tetrapeptide (A2pm->D-ala) (middle of chain) <=> two linked disacharide tetrapeptide and tripeptide murein units (uncrosslinked, middle of chain) in the cytosol. murein D,D-endopeptidase (murein3px4p) (periplasm), encoded by Ecoli_S20_assembly.RAST.CDS.2992 or Ecoli_S20_assembly.RAST.CDS.2992_mRNA.
- Glycolate + Ubiquinone-8 => Glyoxalate + Ubiquinol-8 in the cytosol. Glycolate oxidase, encoded by Ecoli_S20_assembly.RAST.CDS.2573 and Ecoli_S20_assembly.RAST.CDS.2574 and Ecoli_S20_assembly.RAST.CDS.2572.
- O2 + FMNH2 + ethanesulfonate => H2O + FMN + H+ + Acetaldehyde + Sulfite in the cytosol. FMNH2-dependent monooxygenase (ethanesulfonate), encoded by Ecoli_S20_assembly.RAST.CDS.443 or Ecoli_S20_assembly.RAST.CDS.443_mRNA.
- NADPH + 2 O2 + 2 NO => NADP + H+ + 2 Nitrate in the cytosol. nitric oxide, NADPH2:oxygen oxidoreductase (EC 1.14.12.17), encoded by Ecoli_S20_assembly.RAST.CDS.1861.
- Isopentenyldiphosphate + pendp => PPi + H+ + all-trans-Hexaprenyl diphosphate in the cytosol. PPTT (EC 2.5.1.-, 2.5.1.33), encoded by Ecoli_S20_assembly.RAST.CDS.2109 or Ecoli_S20_assembly.RAST.CDS.2109_mRNA.
- Isopentenyldiphosphate + all-trans-Hexaprenyl diphosphate => PPi + H+ + all-trans-Heptaprenyl diphosphate in the cytosol. trans-hexaprenyltranstransferase (EC 2.5.1.-, 2.5.1.30), encoded by Ecoli_S20_assembly.RAST.CDS.2109 or Ecoli_S20_assembly.RAST.CDS.2109_mRNA.
- Isopentenyldiphosphate + all-trans-Heptaprenyl diphosphate => PPi + H+ + Farnesylfarnesylgeraniol in the cytosol. rxn12008 (EC 2.5.1.-), encoded by Ecoli_S20_assembly.RAST.CDS.2109 or Ecoli_S20_assembly.RAST.CDS.2109_mRNA.
- NADH + H+ + 4-methyl-trans-pent-2-enoyl-ACP => NAD + 4-methyl-pentanoyl-ACP in the cytosol. 4-methyl-trans-pent-2-enoyl-ACP:NAD+ oxidoreductase (A-specific) (EC 1.3.1.0), encoded by Ecoli_S20_assembly.RAST.CDS.907 or Ecoli_S20_assembly.RAST.CDS.907_mRNA.
- NADH + H+ + 12-methyl-trans-tridec-2-enoyl-ACP => NAD + 12-methyl-tridecanoyl-ACP in the cytosol. 12-methyl-trans-tridec-2-enoyl-ACP:NAD+ oxidoreductase (A-specific) (EC 1.3.1.0), encoded by Ecoli_S20_assembly.RAST.CDS.907 or Ecoli_S20_assembly.RAST.CDS.907_mRNA.
- ATP + CoA + fa11 => PPi + AMP + fa11coa in the cytosol. FACOAL170(ISO) (EC 6.2.1.3), encoded by Ecoli_S20_assembly.RAST.CDS.113 or Ecoli_S20_assembly.RAST.CDS.113_mRNA.
- H2O + H+ + L-2-Lysophosphatidylethanolamine => Glycerophosphoethanolamine + ocdca in the cytosol. Lysophospholipase L1 (2-acylglycerophosphoethanolamine, n-C18:0) (periplasm) (EC 3.1.1.5), encoded by Ecoli_S20_assembly.RAST.CDS.3375 or Ecoli_S20_assembly.RAST.CDS.3375_mRNA.
- 4-methyl-3-hydroxy-hexanoyl-ACP <=> H2O + 4-methyl-trans-hex-2-enoyl-ACP in the cytosol. 4-methyl-3-hydroxy-hexanoyl-ACP hydro-lyase (EC 4.2.1.0), encoded by Ecoli_S20_assembly.RAST.CDS.424 or (Ecoli_S20_assembly.RAST.CDS.2057 or Ecoli_S20_assembly.RAST.CDS.2057_mRNA).
- NADH + H+ + 4-methyl-trans-hex-2-enoyl-ACP => NAD + 4-methyl-hexanoyl-ACP in the cytosol. 4-methyl-trans-hex-2-enoyl-ACP:NAD+ oxidoreductase (A-specific) (EC 1.3.1.0), encoded by Ecoli_S20_assembly.RAST.CDS.907 or Ecoli_S20_assembly.RAST.CDS.907_mRNA.
- NADH + H+ + d-biotin d-sulfoxide => H2O + NAD + BIOT in the cytosol. Biotin sulfoxide reductase, encoded by Ecoli_S20_assembly.RAST.CDS.3213 or Ecoli_S20_assembly.RAST.CDS.3213.
- 24 UDP-N-acetylglucosamine + Stearoyllipoteichoic acid (n=24), linked, unsubstituted <=> 24 UDP + Stearoyllipoteichoic acid (n=24), linked, N-acetyl-D-glucosamine in the cytosol. stearoyl-lipoteichoic acid synthesis (n=24), linked, N-acetylglucosamine substituted (EC 2.7.8.-), encoded by Ecoli_S20_assembly.RAST.CDS.3415 or Ecoli_S20_assembly.RAST.CDS.3415_mRNA.
- ATP + CoA + fa3 => PPi + AMP + fa3coa in the cytosol. FACOAL150(ISO) (EC 6.2.1.3), encoded by Ecoli_S20_assembly.RAST.CDS.113 or Ecoli_S20_assembly.RAST.CDS.113_mRNA.
- NAD + Dihydrolipoamide <=> NADH + H+ + Lipoamide in the cytosol. Dihydrolipoamide:NAD+ oxidoreductase (EC 1.8.1.4), encoded by Ecoli_S20_assembly.RAST.CDS.1990 or Ecoli_S20_assembly.RAST.CDS.1990 or Ecoli_S20_assembly.RAST.CDS.3702.
- 24 UDP-N-acetylglucosamine + Isohexadecanoyllipoteichoic acid (n=24), linked, unsubstituted <=> 24 UDP + Isohexadecanoyllipoteichoic acid (n=24), linked, N-acetyl-D-glucosamine in the cytosol. isohexadecanoyl-lipoteichoic acid synthesis (n=24), linked, N-acetylglucosamine substituted (EC 2.7.8.-), encoded by Ecoli_S20_assembly.RAST.CDS.3415 or Ecoli_S20_assembly.RAST.CDS.3415_mRNA.
- H2O + 2-tetradec-7-enoyl-sn-glycerol 3-phosphate => 2 H+ + Glycerol-3-phosphate + tetradecenoate in the cytosol. Lysophospholipase L2 (2-acylglycerophosphotidate, n-C14:1) (EC 3.1.1.5), encoded by Ecoli_S20_assembly.RAST.CDS.3375 or Ecoli_S20_assembly.RAST.CDS.3375_mRNA.
- H2O + three disacharide linked murein units (tetrapeptide crosslinked tetrapeptide (A2pm->D-ala) & tetrapeptide corsslinked tetrapeptide (A2pm->D-ala)) (middle of chain) <=> three disacharide linked murein units (tetrapeptide crosslinked tetrapeptide (A2pm->D-ala), one uncrosslinked tetrapaptide) (middle of chain) in the cytosol. murein D,D-endopeptidase (murein4px4px4p) (periplasm), encoded by Ecoli_S20_assembly.RAST.CDS.2114 or Ecoli_S20_assembly.RAST.CDS.2114_mRNA or Ecoli_S20_assembly.RAST.CDS.3459 or Ecoli_S20_assembly.RAST.CDS.3459_mRNA or Ecoli_S20_assembly.RAST.CDS.4282 or Ecoli_S20_assembly.RAST.CDS.4282_mRNA or Ecoli_S20_assembly.RAST.CDS.543 or Ecoli_S20_assembly.RAST.CDS.543_mRNA.
- H2O + two disacharide linked murein units, pentapeptide crosslinked tetrapeptide (A2pm->D-ala) (middle of chain) <=> two linked disacharide pentapeptide and tetrapeptide murein units (uncrosslinked, middle of chain) in the cytosol. murein D,D-endopeptidase (murein5px4p) (periplasm), encoded by Ecoli_S20_assembly.RAST.CDS.2992 or Ecoli_S20_assembly.RAST.CDS.2992_mRNA.
- ATP + 1,2-Diacyl-sn-glycerol didodecanoyl => ADP + 1,2-didodecanoyl-sn-glycerol 3-phosphate in the cytosol. diacylglycerol kinase (n-C12:0) (EC 2.7.1.107), encoded by Ecoli_S20_assembly.RAST.CDS.1188 or Ecoli_S20_assembly.RAST.CDS.1188_mRNA.
- CTP + 1,2-didodecanoyl-sn-glycerol 3-phosphate => PPi + H+ + CDP-1,2-didodecanoylglycerol in the cytosol. CDP-diacylglycerol synthetase (n-C12:0) (EC 2.7.7.41), encoded by Ecoli_S20_assembly.RAST.CDS.2051 or Ecoli_S20_assembly.RAST.CDS.2051_mRNA or Ecoli_S20_assembly.RAST.CDS.2052 or Ecoli_S20_assembly.RAST.CDS.2052_mRNA or Ecoli_S20_assembly.RAST.CDS.3757 or Ecoli_S20_assembly.RAST.CDS.3757_mRNA.
- H2O + CDP-1,2-didodecanoylglycerol => CMP + H+ + 1,2-didodecanoyl-sn-glycerol 3-phosphate in the cytosol. CDP-Diacylglycerol pyrophostatase (n-C12:0) (EC 3.6.1.26), encoded by Ecoli_S20_assembly.RAST.CDS.2871 or Ecoli_S20_assembly.RAST.CDS.2871_mRNA.
- O2 + FMNH2 + Isethionate => H2O + FMN + H+ + Sulfite + Glycolaldehyde in the cytosol. FMNH2-dependent monooxygenase (EC 1.14.14.5), encoded by Ecoli_S20_assembly.RAST.CDS.443 or Ecoli_S20_assembly.RAST.CDS.443_mRNA.
- H2O + XTP => Phosphate + H+ + XDP in the cytosol. nucleoside-triphosphatase (XTP) (EC 3.6.1.-, 3.6.1.15), encoded by (Ecoli_S20_assembly.RAST.CDS.2548 or Ecoli_S20_assembly.RAST.CDS.2548_mRNA) or Ecoli_S20_assembly.RAST.CDS.2548.
- H2O + GppppG <=> 2 GDP in the cytosol. Gp4G hydrolase, encoded by Ecoli_S20_assembly.RAST.CDS.1923 or Ecoli_S20_assembly.RAST.CDS.1923_mRNA.
- H2O + cellobiose 6-phoshate => D-Glucose + D-glucose-6-phosphate in the cytosol. 6 phospho beta D glucosyl 1 4 D glucose 6 phosphoglucohydrolase (EC 3.2.1.86), encoded by Ecoli_S20_assembly.RAST.CDS.1375 or Ecoli_S20_assembly.RAST.CDS.1375_mRNA or Ecoli_S20_assembly.RAST.CDS.2384 or Ecoli_S20_assembly.RAST.CDS.2384_mRNA or Ecoli_S20_assembly.RAST.CDS.2650 or Ecoli_S20_assembly.RAST.CDS.2650_mRNA.
- NADH + H+ + 8-methyl-trans-non-2-enoyl-ACP => NAD + 8-methyl-nonanoyl-ACP in the cytosol. 8-methyl-trans-non-2-enoyl-ACP:NAD+ oxidoreductase (A-specific) (EC 1.3.1.0), encoded by Ecoli_S20_assembly.RAST.CDS.907 or Ecoli_S20_assembly.RAST.CDS.907_mRNA.
- ATP + NH3 + Undecaprenyl-diphospho-N-acetylmuramoyl--N-acetylglucosamine-L-ala-D-glu-meso-2-6-diaminopimeloyl-D-ala-D-ala => ADP + Phosphate + H+ + Undecaprenyl-diphospho-N-acetylmuramoyl-(N-acetylglucosamine)-L-alanyl-D-glutaminyl-meso-2,6-diaminopimeloyl-D-alanyl-D-alanine in the cytosol. Undecaprenyl-diphospho-N-acetylmuramoyl-(N-acetylglucosamine)- (EC 6.3.1.2), encoded by Ecoli_S20_assembly.RAST.CDS.2925 or Ecoli_S20_assembly.RAST.CDS.2925_mRNA.
- 0.524496 ATP + 0.644609 GTP + 0.400378 CTP + 0.432409 UTP => mRNA + 2.00189 PPi in the cytosol. mRNA synthesis, encoded by (Ecoli_S20_assembly.RAST.CDS.3969 or Ecoli_S20_assembly.RAST.CDS.3969_mRNA) and (Ecoli_S20_assembly.RAST.CDS.1876 or Ecoli_S20_assembly.RAST.CDS.1876_mRNA) and (Ecoli_S20_assembly.RAST.CDS.2368 or Ecoli_S20_assembly.RAST.CDS.2368_mRNA) and Ecoli_S20_assembly.RAST.CDS.1566 and (Ecoli_S20_assembly.RAST.CDS.4324 or Ecoli_S20_assembly.RAST.CDS.4324_mRNA or Ecoli_S20_assembly.RAST.CDS.4325 or Ecoli_S20_assembly.RAST.CDS.4325_mRNA) and (Ecoli_S20_assembly.RAST.CDS.2126 or Ecoli_S20_assembly.RAST.CDS.2126_mRNA) and (Ecoli_S20_assembly.RAST.CDS.2229 or Ecoli_S20_assembly.RAST.CDS.2229_mRNA).
- (R)-3-hydroxy-cis-myristol-7-eoyl-[acyl-carrier protein] <=> H2O + trans-3-cis-7-myristoleoyl-[acyl-carrier protein] in the cytosol. 3-hydroxyacyl-[acyl-carrier-protein] dehydratase (n-C14:1) (EC 4.2.1.61), encoded by Ecoli_S20_assembly.RAST.CDS.424 or (Ecoli_S20_assembly.RAST.CDS.2057 or Ecoli_S20_assembly.RAST.CDS.2057_mRNA).
- H2O + Acetamide => NH3 + Acetate in the cytosol. Acetamide amidohydrolase (EC 3.5.1.4), encoded by Ecoli_S20_assembly.RAST.CDS.3466 or Ecoli_S20_assembly.RAST.CDS.3466_mRNA or Ecoli_S20_assembly.RAST.CDS.4063 or Ecoli_S20_assembly.RAST.CDS.4063_mRNA.
- 24 UDP-N-acetylglucosamine + Myristoyllipoteichoic acid (n=24), linked, unsubstituted <=> 24 UDP + Myristoyllipoteichoic acid (n=24), linked, N-acetyl-D-glucosamine in the cytosol. myristoyl-lipoteichoic acid synthesis (n=24), linked, N-acetylglucosamine substituted (EC 2.7.8.-), encoded by Ecoli_S20_assembly.RAST.CDS.3415 or Ecoli_S20_assembly.RAST.CDS.3415_mRNA.
- NADP + Protein dithiol <=> NADPH + H+ + Protein disulfide in the cytosol. protein dithiol NADP plus oxidoreductase (EC 1.8.1.8), encoded by Ecoli_S20_assembly.RAST.CDS.1084 or Ecoli_S20_assembly.RAST.CDS.1084_mRNA.
- H2O + Cystathionine => NH3 + Pyruvate + Homocysteine in the cytosol. Cystathionine L-homocysteine-lyase (deaminating) (EC 4.4.1.8), encoded by Ecoli_S20_assembly.RAST.CDS.3854 or Ecoli_S20_assembly.RAST.CDS.3854_mRNA.
- H2O + NAD + AIR <=> NADH + 2 Formate + 4 H+ + 4-Amino-5-phosphomethyl-2-methylpyrimidine in the cytosol. 4-amino-2-methyl-5-phosphomethylpyrimidine synthetase, encoded by Ecoli_S20_assembly.RAST.CDS.4317 or Ecoli_S20_assembly.RAST.CDS.4317_mRNA.
- ATP + 1,2-Diisotetradecanoyl-sn-glycerol <=> ADP + 1,2-diisotetradecanoyl-sn-glycerol 3-phosphate in the cytosol. isotetradecanoyl-Diacylglycerol kinase (EC 2.7.1.107), encoded by Ecoli_S20_assembly.RAST.CDS.1188 or Ecoli_S20_assembly.RAST.CDS.1188_mRNA.
- CTP + 1,2-diisotetradecanoyl-sn-glycerol 3-phosphate => PPi + H+ + CDP-1,2-diisotetradecanoylglycerol in the cytosol. isotetradecanoyl-phosphatidate cytidylyltransferase (EC 2.7.7.41), encoded by Ecoli_S20_assembly.RAST.CDS.2051 or Ecoli_S20_assembly.RAST.CDS.2051_mRNA or Ecoli_S20_assembly.RAST.CDS.2052 or Ecoli_S20_assembly.RAST.CDS.2052_mRNA or Ecoli_S20_assembly.RAST.CDS.3757 or Ecoli_S20_assembly.RAST.CDS.3757_mRNA.
- 24 UDP-N-acetylglucosamine + Isotetradecanoyllipoteichoic acid (n=24), linked, unsubstituted <=> 24 UDP + Isotetradecanoyllipoteichoic acid (n=24), linked, N-acetyl-D-glucosamine in the cytosol. isotetradecanoyl-lipoteichoic acid synthesis (n=24), linked, N-acetylglucosamine substituted (EC 2.7.8.-), encoded by Ecoli_S20_assembly.RAST.CDS.3415 or Ecoli_S20_assembly.RAST.CDS.3415_mRNA.
- ATP + PPi + H+ <=> ADP + Triphosphate in the cytosol. polyphosphate kinase (EC 2.7.4.1), encoded by Ecoli_S20_assembly.RAST.CDS.1807 or Ecoli_S20_assembly.RAST.CDS.1807_mRNA.
- H2O + Triphosphate => Phosphate + PPi + 2 H+ in the cytosol. Triphosphate phosphohydrolase (EC 3.6.1.1, 3.6.1.25), encoded by Ecoli_S20_assembly.RAST.CDS.2243 or Ecoli_S20_assembly.RAST.CDS.2243_mRNA.
- AMP + Triphosphate <=> ADP + PPi in the cytosol. adenylate kinase (Inorganic triphosphate), encoded by Ecoli_S20_assembly.RAST.CDS.2796 or Ecoli_S20_assembly.RAST.CDS.2796_mRNA.
- 2 ATP + Reduced-Flavoproteins + 2 Cbi(II) <=> 3 H+ + 2 Triphosphate + 2 Adenosyl cobinamide + Oxidized-Flavoproteins in the cytosol. rxn42230_c0 (EC 2.5.1.17), encoded by (Ecoli_S20_assembly.RAST.CDS.884 or Ecoli_S20_assembly.RAST.CDS.884_mRNA) or Ecoli_S20_assembly.RAST.CDS.1763 or Ecoli_S20_assembly.RAST.CDS.1763.
- ATP + CoA + H+ + D-Carnitine => ADP + Phosphate + D-carnitinyl-CoA in the cytosol. D-Carnitine-CoA Ligase, encoded by Ecoli_S20_assembly.RAST.CDS.1911 or Ecoli_S20_assembly.RAST.CDS.1911.
- H2O + TTP => PPi + 2 H+ + dTMP in the cytosol. Nucleoside triphosphate pyrophosphorylase (dttp) (EC 3.6.1.-), encoded by Ecoli_S20_assembly.RAST.CDS.1304 or Ecoli_S20_assembly.RAST.CDS.1304_mRNA.
- H2O2 + 2 H+ + 2 Cytochrome c2+ <=> 2 H2O + 2 Cytochrome c3+ in the cytosol. Ferrocytochrome-c:hydrogen-peroxide oxidoreductase (EC 1.11.1.5), encoded by Ecoli_S20_assembly.RAST.CDS.3176 or Ecoli_S20_assembly.RAST.CDS.3176_mRNA.
- ATP + 1,2-Diacyl-sn-glycerol ditetradecanoyl => ADP + 1,2-ditetradecanoyl-sn-glycerol 3-phosphate in the cytosol. diacylglycerol kinase (n-C14:0) (EC 2.7.1.107), encoded by Ecoli_S20_assembly.RAST.CDS.1188 or Ecoli_S20_assembly.RAST.CDS.1188_mRNA.
- NADH + H+ + Acetol <=> NAD + (R)-1,2-Propanediol in the cytosol. aldose reductase (acetol), encoded by Ecoli_S20_assembly.RAST.CDS.2843 or Ecoli_S20_assembly.RAST.CDS.2843_mRNA.
- NAD + 4-(Phosphonooxy)-threonine => NADH + CO2 + 3-Amino-2-oxopropyl phosphate in the cytosol. 4-(phosphonooxy)threonine:NAD oxidoreductase (EC 1.1.1.262), encoded by Ecoli_S20_assembly.RAST.CDS.1926 or Ecoli_S20_assembly.RAST.CDS.1926_mRNA.
- ATP + 1,2-Diacyl-sn-glycerol dihexadec-9-enoyl => ADP + 1,2-dihexadec-9-enoyl-sn-glycerol 3-phosphate in the cytosol. diacylglycerol kinase (n-C16:1) (EC 2.7.1.107), encoded by Ecoli_S20_assembly.RAST.CDS.1188 or Ecoli_S20_assembly.RAST.CDS.1188_mRNA.
- CTP + 1,2-dihexadec-9-enoyl-sn-glycerol 3-phosphate => PPi + H+ + CDP-1,2-dihexadec-9-enoylglycerol in the cytosol. CDP-diacylglycerol synthetase (n-C16:1) (EC 2.7.7.41), encoded by Ecoli_S20_assembly.RAST.CDS.2051 or Ecoli_S20_assembly.RAST.CDS.2051_mRNA or Ecoli_S20_assembly.RAST.CDS.2052 or Ecoli_S20_assembly.RAST.CDS.2052_mRNA or Ecoli_S20_assembly.RAST.CDS.3757 or Ecoli_S20_assembly.RAST.CDS.3757_mRNA.
- H2O + CDP-1,2-dihexadec-9-enoylglycerol => CMP + H+ + 1,2-dihexadec-9-enoyl-sn-glycerol 3-phosphate in the cytosol. CDP-Diacylglycerol pyrophostatase (n-C16:1) (EC 3.6.1.26), encoded by Ecoli_S20_assembly.RAST.CDS.2871 or Ecoli_S20_assembly.RAST.CDS.2871_mRNA.
- NADPH + 2 Oxidizedferredoxin => NADP + H+ + 2 Reducedferredoxin in the cytosol. Ferredoxin:NADP+ oxidoreductase (EC 1.18.1.2), encoded by Ecoli_S20_assembly.RAST.CDS.2865.
- Lipid IV(A) + Undecaprenyl phosphate alpha-L-Ara4N <=> (2Z,6Z,10Z,14Z,18Z,22Z,26Z,30Z,34E,38E)-3,7,11,15,19,23,27,31,35,39,43-undecamethyltetratetraconta-2,6,10,14,18,22,26,30,34,38,42-undecaen-1-yl phosphate + Lipid IIA in the cytosol. 4 amino 4 deoxy alpha L arabinopyranosyl ditrans octacis undecaprenyl phosphate lipid IVA 4 amino 4 deoxy beta L arabinopyranosyltransferase (EC 2.4.2.43), encoded by Ecoli_S20_assembly.RAST.CDS.1638.
- Isopentenyldiphosphate + trans,trans,cis-Geranylgeranyl diphosphate => PPi + H+ + ditrans,dicis-Pentaprenyl diphosphate in the cytosol. trans,trans,cis-geranylgeranyl-diphosphate:isopentenyl-diphosphategeranylgeranylcistransferase (EC 2.5.1.-, 2.5.1.31), encoded by Ecoli_S20_assembly.RAST.CDS.2050 or Ecoli_S20_assembly.RAST.CDS.2050_mRNA.
- Isopentenyldiphosphate + ditrans,dicis-Pentaprenyl diphosphate => PPi + H+ + ditrans,tricis-Hexaprenyl diphosphate in the cytosol. ditrans,dicis-pentaprenyl-diphosphate:isopentenyl-diphosphatepentaprenylcistransferase (EC 2.5.1.-, 2.5.1.31), encoded by Ecoli_S20_assembly.RAST.CDS.2050 or Ecoli_S20_assembly.RAST.CDS.2050_mRNA.
- Isopentenyldiphosphate + ditrans,tricis-Hexaprenyl diphosphate => PPi + H+ + ditrans,tetracis-Heptaprenyl diphosphate in the cytosol. ditrans,tricis-hexaprenyl-diphosphate:isopentenyl-diphosphatehexaprenylcistransferase (EC 2.5.1.-, 2.5.1.31), encoded by Ecoli_S20_assembly.RAST.CDS.2050 or Ecoli_S20_assembly.RAST.CDS.2050_mRNA.
- Isopentenyldiphosphate + ditrans,tetracis-Heptaprenyl diphosphate => PPi + H+ + ditrans,pentacis-Octaprenyl diphosphate in the cytosol. ditrans,tetracis-heptaprenyl-diphosphate:isopentenyl-diphosphateheptaprenylcistransferase (EC 2.5.1.-, 2.5.1.31), encoded by Ecoli_S20_assembly.RAST.CDS.2050 or Ecoli_S20_assembly.RAST.CDS.2050_mRNA.
- Isopentenyldiphosphate + ditrans,pentacis-Octaprenyl diphosphate => PPi + H+ + ditrans,hexacis-Nonaprenyl diphosphate in the cytosol. ditrans,pentacis-octaprenyl-diphosphate:isopentenyl-diphosphateoctaprenylcistransferase (EC 2.5.1.-, 2.5.1.31), encoded by Ecoli_S20_assembly.RAST.CDS.2050 or Ecoli_S20_assembly.RAST.CDS.2050_mRNA.
- Isopentenyldiphosphate + ditrans,hexacis-Nonaprenyl diphosphate => PPi + H+ + all trans Decaprenyl diphosphate in the cytosol. ditrans,hexacis-nonaprenyl-diphosphate:isopentenyl-diphosphatenonaprenylcistransferase (EC 2.5.1.-, 2.5.1.31), encoded by Ecoli_S20_assembly.RAST.CDS.2050 or Ecoli_S20_assembly.RAST.CDS.2050_mRNA.
- Isopentenyldiphosphate + all trans Decaprenyl diphosphate => PPi + H+ + Bactoprenyl diphosphate in the cytosol. di trans poly cis decaprenyl diphosphate isopentenyl diphosphate undecaprenylcistransferase (EC 2.5.1.-, 2.5.1.31), encoded by Ecoli_S20_assembly.RAST.CDS.2050 or Ecoli_S20_assembly.RAST.CDS.2050_mRNA.
- S-Adenosyl-L-methionine + CPD0-2380 => S-Adenosyl-homocysteine + methanetellurite in the cytosol. RXN0-6576 (EC 2.1.1.265), encoded by Ecoli_S20_assembly.RAST.CDS.3736 or Ecoli_S20_assembly.RAST.CDS.3736_mRNA.
- 3 (2,3-Dihydroxybenzoyl)adenylate + 3 (L-Seryl)adenylate <=> 6 AMP + 9 H+ + Enterobactin in the cytosol. enterochelin synthase, encoded by Ecoli_S20_assembly.RAST.CDS.3512.
- L-Lactate + DsrC-disulfide-form => DsrC-L-Cysteine + Pyruvate in the cytosol. sul00008 c, encoded by (Ecoli_S20_assembly.RAST.CDS.3698 or Ecoli_S20_assembly.RAST.CDS.3698_mRNA) and (Ecoli_S20_assembly.RAST.CDS.3699 or Ecoli_S20_assembly.RAST.CDS.3699_mRNA) and (Ecoli_S20_assembly.RAST.CDS.3697 or Ecoli_S20_assembly.RAST.CDS.3697_mRNA).
- NADP + H+ + Reduced-flavodoxins <=> NADPH + Oxidized-flavodoxins in the cytosol. Flavodoxin NADP plus reductase (EC 1.18.1.2, 1.19.1.1), encoded by (Ecoli_S20_assembly.RAST.CDS.431 or Ecoli_S20_assembly.RAST.CDS.431_mRNA) and Ecoli_S20_assembly.RAST.CDS.2865.
- O2 + 2 H2 => 2 H2O in the cytosol. Knallgas reaction, encoded by (Ecoli_S20_assembly.RAST.CDS.404 or Ecoli_S20_assembly.RAST.CDS.404_mRNA) and (Ecoli_S20_assembly.RAST.CDS.405 or Ecoli_S20_assembly.RAST.CDS.405_mRNA) and (Ecoli_S20_assembly.RAST.CDS.406 or Ecoli_S20_assembly.RAST.CDS.406_mRNA).
- H2O + 5-Hydroxyisourate => CO2 + H+ + (R)-Allantoin in the cytosol. rxn04132, encoded by unknown gene.
- H2O + ATP + H+ => NH3 + ITP in the cytosol. ATP aminohydrolase (EC 3.5.4.18), encoded by unknown gene.
- H2O + 5-Hydroxyisourate => CO2 + H+ + Allantoin in the cytosol. rxn04133, encoded by unknown gene.
- H2O + Allantoin <=> Allantoate in the cytosol. Allantoin amidohydrolase (EC 3.5.2.5), encoded by Ecoli_S20_assembly.RAST.CDS.4105 or Ecoli_S20_assembly.RAST.CDS.4105_mRNA.
- Enterobactin + fe3 <=> Fe-enterochlin in the extracellular. enterobactin Fe(III) binding (spontaneous), encoded by unknown gene.
- ATP + H2CO3 + Holo-[carboxylase] => ADP + Phosphate + H+ + Carboxybiotin-carboxyl-carrier protein in the cytosol. biotin-carboxyl-carrier-protein:carbon-dioxide ligase (ADP-forming) (EC 6.3.4.14), encoded by (Ecoli_S20_assembly.RAST.CDS.3780 or Ecoli_S20_assembly.RAST.CDS.3780_mRNA) and (Ecoli_S20_assembly.RAST.CDS.3781 or Ecoli_S20_assembly.RAST.CDS.3781_mRNA) and Ecoli_S20_assembly.RAST.CDS.4468.
- Acetyl-CoA + Carboxybiotin-carboxyl-carrier protein => Malonyl-CoA + Holo-[carboxylase] in the cytosol. Acetyl-CoA:carbon-dioxide ligase (ADP-forming) (EC 6.4.1.2), encoded by (Ecoli_S20_assembly.RAST.CDS.2062 or Ecoli_S20_assembly.RAST.CDS.2062_mRNA) and (Ecoli_S20_assembly.RAST.CDS.1575 or Ecoli_S20_assembly.RAST.CDS.1575_mRNA).
- NADH + 2 H+ + Riboflavin <=> NAD + Reduced riboflavin in the cytosol. reduced riboflavin NAD plus oxidoreductase (EC 1.5.1.30, 1.5.1.41), encoded by Ecoli_S20_assembly.RAST.CDS.3359.
- NADP + Reduced riboflavin <=> NADPH + 2 H+ + Riboflavin in the cytosol. reduced-riboflavin:NADP+ oxidoreductase (EC 1.5.1.30, 1.5.1.41), encoded by Ecoli_S20_assembly.RAST.CDS.3359.
- ATP + CoA + Carnitine => ADP + Phosphate + Carnitinyl-CoA in the cytosol. Carnitine-CoA Ligase, encoded by Ecoli_S20_assembly.RAST.CDS.1911 or Ecoli_S20_assembly.RAST.CDS.1911.
- crotonobetaine + Carnitinyl-CoA => Carnitine + crotonobetainyl-CoA in the cytosol. crotonobetainyl-CoA: carnitine CoA transferase, encoded by Ecoli_S20_assembly.RAST.CDS.1912 or Ecoli_S20_assembly.RAST.CDS.1912_mRNA.